Carnobacterium_maltaromaticum_A39_bc83_testmultiplegenomes (TheMEMOLab/SalmonMicrobialGenomeAtlas_SMGA): Methionine and cysteine metabolism
Organism: Carnobacterium maltaromaticum
23 reactions and 33 genes.

- O-Acetyl-L-homoserine + Reduced thioredoxin + thiosulfate(2-) <=> Acetate + H+ + L-homocysteine + Sulfite + Oxidized thioredoxin in the cytosol. O-Acetyl-L-homoserine acetate-lyase, encoded by Carnobacterium_maltaromaticum_A39_bc83__testmultiplegenomes.RAST.CDS.585.
- O-Acetyl-L-serine + Reduced thioredoxin + thiosulfate(2-) <=> Acetate + L-cysteine + H+ + Sulfite + Oxidized thioredoxin in the cytosol. cysteine synthase (Thiosulfate), encoded by Carnobacterium_maltaromaticum_A39_bc83__testmultiplegenomes.RAST.CDS.559.
- L-cysteine + H2O => Hydrogen sulfide + Ammonium + Pyruvate in the cytosol. Cysteine Desulfhydrase (EC 4.4.1.1, 4.4.1.28, 4.4.1.8), encoded by Carnobacterium_maltaromaticum_A39_bc83__testmultiplegenomes.RAST.CDS.1236 or Carnobacterium_maltaromaticum_A39_bc83__testmultiplegenomes.RAST.CDS.82 or Carnobacterium_maltaromaticum_A39_bc83__testmultiplegenomes.RAST.CDS.81 or Carnobacterium_maltaromaticum_A39_bc83__testmultiplegenomes.RAST.CDS.1235 or Carnobacterium_maltaromaticum_A39_bc83__testmultiplegenomes.RAST.CDS.83.
- O-Acetyl-L-homoserine + Hydrogen sulfide => Acetate + H+ + L-homocysteine in the cytosol. O-acetylhomoserine (thiol)-lyase (EC 2.5.1.49), encoded by Carnobacterium_maltaromaticum_A39_bc83__testmultiplegenomes.RAST.CDS.585.
- L-homocysteine + L-serine => L-cystathionine + H2O in the cytosol. Cystathionine Beta-Synthase (EC 4.2.1.22), encoded by Carnobacterium_maltaromaticum_A39_bc83__testmultiplegenomes.RAST.CDS.84.
- L-cystathionine + H2O => 2-Oxobutanoate + L-cysteine + Ammonium in the cytosol. Cystathionine G-Lyase (EC 4.4.1.1), encoded by Carnobacterium_maltaromaticum_A39_bc83__testmultiplegenomes.RAST.CDS.83 or Carnobacterium_maltaromaticum_A39_bc83__testmultiplegenomes.RAST.CDS.81 or Carnobacterium_maltaromaticum_A39_bc83__testmultiplegenomes.RAST.CDS.1235 or Carnobacterium_maltaromaticum_A39_bc83__testmultiplegenomes.RAST.CDS.82 or Carnobacterium_maltaromaticum_A39_bc83__testmultiplegenomes.RAST.CDS.1236.
- 2-Oxoglutarate + L-cysteine <=> L-glutamate + 3-mercaptopyruvate in the cytosol. Cysteine Transaminase (EC 2.6.1.1, 2.6.1.3), encoded by Carnobacterium_maltaromaticum_A39_bc83__testmultiplegenomes.RAST.CDS.356 or Carnobacterium_maltaromaticum_A39_bc83__testmultiplegenomes.RAST.CDS.355 or Carnobacterium_maltaromaticum_A39_bc83__testmultiplegenomes.RAST.CDS.1795 or Carnobacterium_maltaromaticum_A39_bc83__testmultiplegenomes.RAST.CDS.2259 or Carnobacterium_maltaromaticum_A39_bc83__testmultiplegenomes.RAST.CDS.2258.
- L-cysteine + O-Succinyl-L-homoserine => L-cystathionine + H+ + Succinate in the cytosol. O-succinylhomoserine lyase (L-cysteine) (EC 2.5.1.48), encoded by Carnobacterium_maltaromaticum_A39_bc83__testmultiplegenomes.RAST.CDS.585.
- L-cystathionine + H2O => L-homocysteine + Ammonium + Pyruvate in the cytosol. cystathionine b-lyase (EC 4.4.1.8), encoded by Carnobacterium_maltaromaticum_A39_bc83__testmultiplegenomes.RAST.CDS.1191.
- 5 Methyltetrahydropteroyltri L glutamate + L-homocysteine => L-methionine + Tetrahydropteroyltri L glutamate in the cytosol. 5 methyltetrahydropteroyltriglutamate homocysteine S methyltransferase, encoded by Carnobacterium_maltaromaticum_A39_bc83__testmultiplegenomes.RAST.CDS.1241.
- ATP + H2O + L-methionine => S-Adenosyl-L-methionine + phosphate + Diphosphate in the cytosol. Methionine Adenosyltransferase (EC 2.5.1.6), encoded by Carnobacterium_maltaromaticum_A39_bc83__testmultiplegenomes.RAST.CDS.1198.
- 5 Methyltetrahydropteroyltri L glutamate + S-Adenosyl-L-homocysteine + H+ <=> S-Adenosyl-L-methionine + Tetrahydropteroyltri L glutamate in the cytosol. Methyltransferase, encoded by Carnobacterium_maltaromaticum_A39_bc83__testmultiplegenomes.RAST.CDS.1241.
- S-Adenosyl-L-methionine + DNA cytosine => S-Adenosyl-L-homocysteine + DNA 5-methylcytosine + H+ in the cytosol. S-Adenosyl-L-methionine DNA cytosine-5--methyltransferase, encoded by Carnobacterium_maltaromaticum_A39_bc83__testmultiplegenomes.RAST.CDS.79 or Carnobacterium_maltaromaticum_A39_bc83__testmultiplegenomes.RAST.CDS.80.
- S-Adenosyl-L-homocysteine + H2O <=> Adenine + S-Ribosyl-L-homocysteine in the cytosol. S-adenosylhomocysteine nucleosidase reversible (EC 3.2.2.9), encoded by Carnobacterium_maltaromaticum_A39_bc83__testmultiplegenomes.RAST.CDS.1399.
- S-Ribosyl-L-homocysteine => 4,5-dihydroxy-2,3-pentanedione + L-homocysteine in the cytosol. S-ribosylhomocysteine cleavage enzyme (EC 4.4.1.21), encoded by Carnobacterium_maltaromaticum_A39_bc83__testmultiplegenomes.RAST.CDS.78.
- L-Methionine Sulfoxide + Reduced thioredoxin <=> H2O + L-methionine + Oxidized thioredoxin in the cytosol. L-methionine-S-oxide reductase, reversible, encoded by (Carnobacterium_maltaromaticum_A39_bc83__testmultiplegenomes.RAST.CDS.126 or Carnobacterium_maltaromaticum_A39_bc83__testmultiplegenomes.RAST.CDS.254 or Carnobacterium_maltaromaticum_A39_bc83__testmultiplegenomes.RAST.CDS.1829) or Carnobacterium_maltaromaticum_A39_bc83__testmultiplegenomes.RAST.CDS.1450.
- O-Acetyl-L-serine + Hydrogen sulfide => Acetate + L-cysteine + H+ in the cytosol. cysteine synthase (EC 2.5.1.47, 2.5.1.65), encoded by Carnobacterium_maltaromaticum_A39_bc83__testmultiplegenomes.RAST.CDS.559.
- Hydrogen sulfide + O-Succinyl-L-homoserine => H+ + L-homocysteine + Succinate in the cytosol. O-succinylhomoserine lyase (H2S), irreversible (EC 2.5.1.-, 2.5.1.48), encoded by Carnobacterium_maltaromaticum_A39_bc83__testmultiplegenomes.RAST.CDS.585.
- L-homoserine + Succinyl-CoA => CoA + O-Succinyl-L-homoserine in the cytosol. homoserine O-succinyltransferase (EC 2.3.1.46), encoded by Carnobacterium_maltaromaticum_A39_bc83__testmultiplegenomes.RAST.CDS.583.
- L-methionine-R-sulfoxide + Reduced thioredoxin => H2O + L-methionine + Oxidized thioredoxin in the cytosol. L-methionine-R-sulfoxide reductase (EC 1.8.4.14), encoded by Carnobacterium_maltaromaticum_A39_bc83__testmultiplegenomes.RAST.CDS.1450.
- Phosphoadenosine phosphosulfate + Reduced thioredoxin => 2 H+ + adenosine 3,5-bismonophosphate(4-) + Sulfite + Oxidized thioredoxin in the cytosol. RE3009C, encoded by Carnobacterium_maltaromaticum_A39_bc83__testmultiplegenomes.RAST.CDS.2513 or Carnobacterium_maltaromaticum_A39_bc83__testmultiplegenomes.RAST.CDS.2695.
- Acetyl-CoA + L-serine => O-Acetyl-L-serine + CoA in the cytosol. Serine acetyltransferase (EC 2.3.1.30), encoded by Carnobacterium_maltaromaticum_A39_bc83__testmultiplegenomes.RAST.CDS.3977.
- L-serine => Ammonium + Pyruvate in the cytosol. L-Serine Ammonia-Lyase Ec:4.3.1.17, encoded by ((Carnobacterium_maltaromaticum_A39_bc83__testmultiplegenomes.RAST.CDS.1695 or Carnobacterium_maltaromaticum_A39_bc83__testmultiplegenomes.RAST.CDS.1696) and Carnobacterium_maltaromaticum_A39_bc83__testmultiplegenomes.RAST.CDS.1694) or (Carnobacterium_maltaromaticum_A39_bc83__testmultiplegenomes.RAST.CDS.4135 or Carnobacterium_maltaromaticum_A39_bc83__testmultiplegenomes.RAST.CDS.4136).